One subsystem of GCA_040096145.1 (dienerlab/2026_strain_course), a genome-scale metabolic model of an organism or community that the file does not name: 6 reactions and 6 genes.

- UDP-N-acetylglucosamine + HMA => UDP-3-O-(beta-hydroxymyristoyl)-N-acetylglucosamine + ACP in the cytosol. (R)-3-Hydroxytetradecanoly-[acyl-carrier-protein]:UDP-N-acetyl-glucosamine 3-O-(3-hydroxytetradecanoyl)transferase (EC 2.3.1.129), encoded by JBBMFH010000023_1_53.
- H2O + UDP-3-O-(beta-hydroxymyristoyl)-N-acetylglucosamine <=> Acetate + UDP-3-O-(beta-hydroxymyristoyl)-D-glucosamine in the cytosol. UDP-3-O-[(3R)-3-hydroxymyristoyl]-N-acetylglucosamine amidohydrolase (EC 3.5.1.108), encoded by JBBMFH010000011_1_91.
- UDP-3-O-(beta-hydroxymyristoyl)-D-glucosamine + HMA => H+ + UDP-2,3-bis(3-hydroxytetradecanoyl)glucosamine + ACP in the cytosol. (3R)-3-hydroxymyristoyl-[acyl-carrier protein]:UDP-3-O-[(3R)-3-hydroxymyristoyl]-alpha-D-glucosamine N-acetyltransferase (EC 2.3.1.191), encoded by JBBMFH010000023_1_51.
- H2O + UDP-2,3-bis(3-hydroxytetradecanoyl)glucosamine => 2 H+ + UMP + Lipid X in the cytosol. UDP-2,3-bis[(3R)-3-hydroxymyristoyl]-alpha-D-glucosamine 2,3-bis[(3R)-3-hydroxymyristoyl]-beta-D-glucosaminyl 1-phosphate phosphohydrolase (EC 3.6.1.54), encoded by JBBMFH010000006_1_115.
- UDP-2,3-bis(3-hydroxytetradecanoyl)glucosamine + Lipid X <=> UDP + Lipid A disaccharide in the cytosol. UDP-2,3-bis(3-hydroxytetradecanoyl)glucosamine:2,3-bis-(3-hydroxytetradecanoyl)-alpha-D-glucosaminyl-1-phosphate 2,3-bis(3-hydroxytetradecanoyl)-glucosaminyltransferase (EC 2.4.1.182), encoded by JBBMFH010000023_1_54.
- ATP + Lipid A disaccharide => H+ + ADP + Lipid IV(A) in the cytosol. ATP:2,3,2',3'-tetrakis(3-hydroxytetradecanoyl)-D-glucosaminyl-beta-D-1,6-glucosaminyl-alpha-phosphate 4-O'-phosphotransferase (EC 2.7.1.130), encoded by JBBMFH010000002_1_17.

Genes: JBBMFH010000006_1_115, JBBMFH010000011_1_91, JBBMFH010000023_1_54, JBBMFH010000002_1_17, JBBMFH010000023_1_51, JBBMFH010000023_1_53

Subsystem: lipid IVA biosynthesis (P. gingivalis)